Pathway: Biosynthesis of cofactors - Caproicibacterium lactatifermentans
KEGG pathway clf01240
Organism: Caproicibacterium lactatifermentans (Prokaryotes > Bacteria > Clostridia > Caproicibacterium)
The steps and any description are KEGG's general ones. This genome's genes are matched to them by orthology.
Only part of this genome's gene assignments is listed here.
Class: Pathway map

## Coenzyme A biosynthesis, pantothenate => CoA (module M00120, complete in this genome)
1. Pantothenate => D-4'-Phosphopantothenate. Reaction R03018.
2. D-4'-Phosphopantothenate => (R)-4'-Phosphopantothenoyl-L-cysteine. CTP + D-4'-Phosphopantothenate + L-Cysteine <=> CMP + Diphosphate + (R)-4'-Phosphopantothenoyl-L-cysteine (R04231, EC 6.3.2.5). Catalysed by phosphopantothenoylcysteine decarboxylase / phosphopantothenate---cysteine ligase: coaBC (GJQ69_07830).
3. (R)-4'-Phosphopantothenoyl-L-cysteine => Pantetheine 4'-phosphate. (R)-4'-Phosphopantothenoyl-L-cysteine <=> Pantetheine 4'-phosphate + CO2 (R03269, EC 4.1.1.36). Catalysed by phosphopantothenoylcysteine decarboxylase / phosphopantothenate---cysteine ligase: coaBC.
4. Pantetheine 4'-phosphate => Dephospho-CoA. ATP + Pantetheine 4'-phosphate <=> Diphosphate + Dephospho-CoA (R03035, EC 2.7.7.3). Catalysed by pantetheine-phosphate adenylyltransferase: coaD (GJQ69_02135).
5. Dephospho-CoA => CoA. Reaction R00130.

## Thiamine biosynthesis, archaea, AIR (+ NAD+) => TMP/TPP (module M00896, partly present)
1. Glycine + NAD+ => ADP-5-ethyl-4-methylthiazole-2-carboxylate. Reaction R12026.
2. ADP-5-ethyl-4-methylthiazole-2-carboxylate => 2-(2-Carboxy-4-methylthiazol-5-yl)ethyl phosphate. Reaction R10711.
3. New starting compound: Aminoimidazole ribotide => 4-Amino-2-methyl-5-(phosphooxymethyl)pyrimidine. Aminoimidazole ribotide + S-Adenosyl-L-methionine <=> 4-Amino-2-methyl-5-(phosphooxymethyl)pyrimidine + 5'-Deoxyadenosine + L-Methionine + Formate + CO (R03472, EC 4.1.99.17). Catalysed by phosphomethylpyrimidine synthase: thiC (GJQ69_02025).
4. 4-Amino-2-methyl-5-(phosphooxymethyl)pyrimidine => 4-Amino-5-hydroxymethyl-2-methylpyrimidine diphosphate. ATP + 4-Amino-2-methyl-5-(phosphooxymethyl)pyrimidine <=> ADP + 4-Amino-5-hydroxymethyl-2-methylpyrimidine diphosphate (R04509, EC 2.7.4.7). Catalysed by hydroxymethylpyrimidine/phosphomethylpyrimidine kinase: thiD (GJQ69_08835).
5. 4-Amino-5-hydroxymethyl-2-methylpyrimidine diphosphate + 2-(2-Carboxy-4-methylthiazol-5-yl)ethyl phosphate => Thiamin monophosphate. 4-Amino-5-hydroxymethyl-2-methylpyrimidine diphosphate + 2-(2-Carboxy-4-methylthiazol-5-yl)ethyl phosphate <=> Thiamin monophosphate + Diphosphate + CO2 (R10712, EC 2.5.1.3). Catalysed by thiamine-phosphate pyrophosphorylase: thiE (GJQ69_02010).
6. Thiamin monophosphate => Thiamin diphosphate. Reaction R00617.

## Further reactions
* Malonyl-[acp] methyl ester => 3-Ketoglutaryl-[acp] methyl ester. Malonyl-[acp] methyl ester + Malonyl-[acyl-carrier protein] <=> 3-Ketoglutaryl-[acp] methyl ester + CO2 + Acyl-carrier protein (R10115, EC 2.3.1.179). Catalysed by 3-oxoacyl-[acyl-carrier-protein] synthase II: fabF (GJQ69_04980).
* 3-Hydroxyglutaryl-[acp] methyl ester => Enoylglutaryl-[acp] methyl ester. 3-Hydroxyglutaryl-[acp] methyl ester <=> Enoylglutaryl-[acp] methyl ester + H2O (R10117, EC 4.2.1.59). Catalysed by 3-hydroxyacyl-[acyl-carrier-protein] dehydratase: fabZ (GJQ69_04990).
* Glutaryl-[acp] methyl ester => 3-Ketopimeloyl-[acp] methyl ester. Glutaryl-[acp] methyl ester + Malonyl-[acyl-carrier protein] <=> 3-Ketopimeloyl-[acp] methyl ester + CO2 + Acyl-carrier protein (R10119, EC 2.3.1.179). Catalysed by 3-oxoacyl-[acyl-carrier-protein] synthase II: fabF.
* 3-Hydroxypimeloyl-[acp] methyl ester => Enoylpimeloyl-[acp] methyl ester. 3-Hydroxypimeloyl-[acp] methyl ester <=> Enoylpimeloyl-[acp] methyl ester + H2O (R10121, EC 4.2.1.59). Catalysed by 3-hydroxyacyl-[acyl-carrier-protein] dehydratase: fabZ.
* 2,5-Diamino-6-(5-phospho-D-ribosylamino)pyrimidin-4(3H)-one => 5-Amino-6-(5'-phosphoribosylamino)uracil. 2,5-Diamino-6-(5-phospho-D-ribosylamino)pyrimidin-4(3H)-one + H2O <=> 5-Amino-6-(5'-phosphoribosylamino)uracil + Ammonia (R03459, EC 3.5.4.26). Catalysed by diaminohydroxyphosphoribosylaminopyrimidine deaminase / 5-amino-6-(5-phosphoribosylamino)uracil reductase: ribD (GJQ69_04175).
* 5-Amino-6-(5'-phosphoribosylamino)uracil => 5-Amino-6-(5'-phospho-D-ribitylamino)uracil. 5-Amino-6-(5'-phospho-D-ribitylamino)uracil + NADP+ <=> 5-Amino-6-(5'-phosphoribosylamino)uracil + NADPH + H+ (R03458, EC 1.1.1.193). Catalysed by diaminohydroxyphosphoribosylaminopyrimidine deaminase / 5-amino-6-(5-phosphoribosylamino)uracil reductase: ribD.
* Riboflavin => FMN. ATP + Riboflavin <=> ADP + FMN (R00549, EC 2.7.1.26). Catalysed by riboflavin kinase / FMN adenylyltransferase: ribF (GJQ69_09465).
* FMN => FAD. ATP + FMN <=> Diphosphate + FAD (R00161, EC 2.7.7.2). Catalysed by riboflavin kinase / FMN adenylyltransferase: ribF.
* Adenylyl-[sulfur-carrier protein] => Thiocarboxy-[sulfur-carrier protein]. [Enzyme]-S-sulfanylcysteine + Adenylyl-[sulfur-carrier protein] + Reduced acceptor <=> AMP + Thiocarboxy-[sulfur-carrier protein] + [Enzyme]-cysteine + Acceptor (R07461, EC 2.8.1.4). Catalysed by tRNA uracil 4-sulfurtransferase: thiI (GJQ69_01340).
* N1-(5-Phospho-alpha-D-ribosyl)-5,6-dimethylbenzimidazole => alpha-Ribazole. N1-(5-Phospho-alpha-D-ribosyl)-5,6-dimethylbenzimidazole + H2O <=> alpha-Ribazole + Orthophosphate (R04594, EC 3.1.3.73). Catalysed by alpha-ribazole phosphatase: GJQ69_01485.
* Nicotinate D-ribonucleotide => Deamino-NAD+. ATP + Nicotinate D-ribonucleotide <=> Diphosphate + Deamino-NAD+ (R03005, EC 2.7.7.18). Catalysed by nicotinate-nucleotide adenylyltransferase: nadD (GJQ69_04905).
* 2-Oxo-3-hydroxy-4-phosphobutanoate <=> O-Phospho-4-hydroxy-L-threonine. O-Phospho-4-hydroxy-L-threonine + 2-Oxoglutarate <=> 2-Oxo-3-hydroxy-4-phosphobutanoate + L-Glutamate (R05085, EC 2.6.1.52). Catalysed by phosphoserine aminotransferase: serC (GJQ69_08265).
* 3-Methyl-2-oxobutanoic acid => 2-Dehydropantoate. 5,10-Methylenetetrahydrofolate + 3-Methyl-2-oxobutanoic acid + H2O <=> Tetrahydrofolate + 2-Dehydropantoate (R01226, EC 2.1.2.11). Catalysed by 3-methyl-2-oxobutanoate hydroxymethyltransferase: panB (GJQ69_08555).
* L-Glutamine => Carbamoyl phosphate. 2 ATP + L-Glutamine + HCO3- + H2O <=> 2 ADP + Orthophosphate + L-Glutamate + Carbamoyl phosphate (R00575, EC 6.3.5.5). Catalysed by carbamoyl-phosphate synthase large subunit: carB (GJQ69_06450).
* Carbamoyl phosphate => N-Carbamoyl-L-aspartate. Carbamoyl phosphate + L-Aspartate <=> Orthophosphate + N-Carbamoyl-L-aspartate (R01397, EC 2.1.3.2). Catalysed by aspartate carbamoyltransferase catalytic subunit: pyrB (GJQ69_06810).
* Orotate + 5-Phospho-alpha-D-ribose 1-diphosphate => Orotidine 5'-phosphate. Orotidine 5'-phosphate + Diphosphate <=> Orotate + 5-Phospho-alpha-D-ribose 1-diphosphate (R01870, EC 2.4.2.10). Catalysed by orotate phosphoribosyltransferase: pyrE (GJQ69_01840).
* Orotidine 5'-phosphate => UMP. Orotidine 5'-phosphate <=> UMP + CO2 (R00965, EC 4.1.1.23). Catalysed by orotidine-5'-phosphate decarboxylase: pyrF (GJQ69_08250).
* Dethiobiotin => Biotin. Dethiobiotin + Sulfur donor + 2 S-Adenosyl-L-methionine + 2 e- + 2 H+ <=> Biotin + 2 L-Methionine + 2 5'-Deoxyadenosine (R01078, EC 2.8.1.6). Catalysed by biotin synthase: hydE (GJQ69_07890).
* 5,10-Methylenetetrahydrofolate <=> 5,10-Methenyltetrahydrofolate. 5,10-Methylenetetrahydrofolate + NADP+ <=> 5,10-Methenyltetrahydrofolate + NADPH (R01220, EC 1.5.1.5). Catalysed by methylenetetrahydrofolate dehydrogenase (NADP+) / methenyltetrahydrofolate cyclohydrolase: folD (GJQ69_04390).
* 5,10-Methenyltetrahydrofolate <=> 10-Formyltetrahydrofolate. 5,10-Methenyltetrahydrofolate + H2O <=> 10-Formyltetrahydrofolate + H+ (R01655, EC 3.5.4.9). Catalysed by methylenetetrahydrofolate dehydrogenase (NADP+) / methenyltetrahydrofolate cyclohydrolase: folD.
* D-Ribose 5-phosphate + D-Glyceraldehyde 3-phosphate + L-Glutamine => Pyridoxal phosphate. D-Ribose 5-phosphate + D-Glyceraldehyde 3-phosphate + L-Glutamine <=> Pyridoxal phosphate + L-Glutamate + 3 H2O + Orthophosphate (R10089, EC 4.3.3.6). Catalysed by pyridoxal 5'-phosphate synthase pdxS subunit: pdxS (GJQ69_06375); pyridoxal 5'-phosphate synthase pdxT subunit: pdxT (GJQ69_06380).
* 4-Methyl-5-(2-phosphooxyethyl)thiazole + 4-Amino-5-hydroxymethyl-2-methylpyrimidine diphosphate => Thiamin monophosphate. 4-Amino-5-hydroxymethyl-2-methylpyrimidine diphosphate + 4-Methyl-5-(2-phosphooxyethyl)thiazole <=> Diphosphate + Thiamin monophosphate (R03223, EC 2.5.1.3). Catalysed by thiamine-phosphate pyrophosphorylase: thiE.
* 4-Amino-5-hydroxymethyl-2-methylpyrimidine => 4-Amino-2-methyl-5-(phosphooxymethyl)pyrimidine. ATP + 4-Amino-5-hydroxymethyl-2-methylpyrimidine <=> ADP + 4-Amino-2-methyl-5-(phosphooxymethyl)pyrimidine (R03471, EC 2.7.1.49). Catalysed by hydroxymethylpyrimidine/phosphomethylpyrimidine kinase: thiD.
* 5-(2-Hydroxyethyl)-4-methylthiazole => 4-Methyl-5-(2-phosphooxyethyl)thiazole. ATP + 5-(2-Hydroxyethyl)-4-methylthiazole <=> ADP + 4-Methyl-5-(2-phosphooxyethyl)thiazole (R04448, EC 2.7.1.50). Catalysed by hydroxyethylthiazole kinase: thiM (GJQ69_02005).
* Pyridoxal <=> Pyridoxal phosphate. ATP + Pyridoxal <=> ADP + Pyridoxal phosphate (R00174, EC 2.7.1.35). Catalysed by pyridoxine kinase: GJQ69_08225.
* Pyridoxine <=> Pyridoxine phosphate. ATP + Pyridoxine <=> ADP + Pyridoxine phosphate (R01909, EC 2.7.1.35). Catalysed by pyridoxine kinase: GJQ69_08225.

## Modules complete in this genome
* Coenzyme A biosynthesis, pantothenate => CoA (M00120)
* Pyridoxal phosphate biosynthesis, R5P + glyceraldehyde-3P + glutamine => pyridoxal-P (M00916)
